Ustilago Maydis Genome-Scale Metabolic Model (iAMB-RWTH-Aachen/Ustilago_maydis-GEM): Reactions with no subsystem (part 1 of 6)
Organism: Mycosarcoma maydis
1201 reactions and 644 genes.

reaction | equation | compartment | EC | gene rule | PMID
TRANS-RXNTFS-54 | L-proline [mitochondrial Lumen] -> L-proline [cytoplasm] | several | - | (um05612) or (um04162) or (um02159) or (um01762) | -
TRANS-RXNTFS-16-PRO/PROTON//PRO/PROTON.23. | L-proline [extracellular space] + H+ [extracellular space] <-> L-proline [cytoplasm] + H+ [cytoplasm] | several | - | (um03049) or (um11954) or (um00056) or (um06012) or (um05269) or (um05035) or (um04186) | -
TRANS-RXNTFS-26-PRO//PRO.9. | L-proline [extracellular space] <-> L-proline [cytoplasm] | several | - | (um01762) or (um04162) or (um02159) | -
TRANS-RXNTFS-33-PRO/PROTON//PRO/PROTON.23. | L-proline [extracellular space] + H+ [extracellular space] <-> L-proline [cytoplasm] + H+ [cytoplasm] | several | - | (um04186) or (um05035) or (um05269) or (um06012) | -
TRANS-RXNTFS-55-CPD-12575//CPD-12575.21. | UDP-alpha-D-glucose [cytoplasm] -> UDP-alpha-D-glucose [extracellular space] | several | - | um05506 | -
TRANS-RXNTFS-55-DTDP-D-GLUCOSE//DTDP-D-GLUCOSE.31. | dTDP-alpha-D-glucose [cytoplasm] -> dTDP-alpha-D-glucose [extracellular space] | several | - | um05506 | -
TRANS-RXNTFS-55-ADP-D-GLUCOSE//ADP-D-GLUCOSE.29. | ADP-alpha-D-glucose [cytoplasm] -> ADP-alpha-D-glucose [extracellular space] | several | - | um05506 | -
TRANS-RXNTFS-55-UDP-N-ACETYLMURAMATE//UDP-N-ACETYLMURAMATE.43. | UDP-N-alpha-D-acetylmuramate [cytoplasm] -> UDP-N-alpha-D-acetylmuramate [extracellular space] | several | - | um05506 | -
TRANS-RXNTFS-55-UDP-SULFOQUINOVOSE//UDP-SULFOQUINOVOSE.39. | UDP-alpha-D-sulfoquinovopyranose [cytoplasm] -> UDP-alpha-D-sulfoquinovopyranose [extracellular space] | several | - | um05506 | -
TRANS-RXNTFS-55-UDP-GLUCURONATE//UDP-GLUCURONATE.33. | UDP-alpha-D-glucuronate [cytoplasm] -> UDP-alpha-D-glucuronate [extracellular space] | several | - | um05506 | -
TRANS-RXNTFS-55-UDP-D-GALACTURONATE//UDP-D-GALACTURONATE.41. | UDP-alpha-D-galacturonate [cytoplasm] -> UDP-alpha-D-galacturonate [extracellular space] | several | - | um05506 | -
TRANS-RXNTFS-55-UDP-D-XYLOSE//UDP-D-XYLOSE.27. | UDP-alpha-D-xylose [cytoplasm] -> UDP-alpha-D-xylose [extracellular space] | several | - | um05506 | -
TRANS-RXNTFS-55-UDP-N-ACETYL-D-GLUCOSAMINE//UDP-N-ACETYL-D-GLUCOSAMINE.55. | UDP-N-acetyl-alpha-D-glucosamine [cytoplasm] -> UDP-N-acetyl-alpha-D-glucosamine [extracellular space] | several | - | um05506 | -
TRANS-RXNTFS-55-CPD-9007//CPD-9007.19. | ADP ribose 1'',2''-cyclic phosphate [cytoplasm] -> ADP ribose 1'',2''-cyclic phosphate [extracellular space] | several | - | um05506 | -
TRANS-RXNTFS-55-ADENOSINE_DIPHOSPHATE_RIBOSE//ADENOSINE_DIPHOSPHATE_RIBOSE.59. | ADP-D-ribose [cytoplasm] -> ADP-D-ribose [extracellular space] | several | - | um05506 | -
TRANS-RXNTFS-55-CPD-10794//CPD-10794.21. | ADP ribose 1''-phosphate [cytoplasm] -> ADP ribose 1''-phosphate [extracellular space] | several | - | um05506 | -
TRANS-RXNTFS-55-CPD-14880//CPD-14880.21. | cyclic ADP-ribose [cytoplasm] -> cyclic ADP-ribose [extracellular space] | several | - | um05506 | -
TRANS-RXNTFS-55-CMP-N-ACETYL-NEURAMINATE//CMP-N-ACETYL-NEURAMINATE.51. | CMP-N-acetyl-beta-neuraminate [cytoplasm] -> CMP-N-acetyl-beta-neuraminate [extracellular space] | several | - | um05506 | -
CYCLOHEXANONE-MONOOXYGENASE-RXN: Cyclohexanone,NADPH:oxygen oxidoreductase (6-hydroxylating | cyclohexanone + NADPH + H+ + oxygen -> epsilon-caprolactone + NADP+ + H2O | cytoplasm | 1.14.13.22 | (um05812) or (um03415) | -
TRANS-RXN-245-ALPHA-MALTOSE/PROTON//ALPHA-MALTOSE/PROTON.43. | alpha-maltose [extracellular space] + H+ [extracellular space] -> alpha-maltose [cytoplasm] + H+ [cytoplasm] | several | - | (um05958) or (um05972) | -
RXN-2141 | alpha-maltose + H2O -> 2 alpha-D-glucose | cytoplasm | 3.2.1.20 | (um02740) or (um03692) or (um04405) or (um15026) or (um12045) or (um01943) | -
RXN-14349-ALPHA-MALTOSE/WATER//GLC/ALPHA-GLUCOSE.39. | alpha-maltose + H2O -> beta-D-glucose + alpha-D-glucose | cytoplasm | 3.2.1.20 | (um01943) or (um12045) or (um15026) or (um04405) or (um03692) or (um02740) | -
GLUCOSE-OXIDASE-RXN: beta-D-Glucose:oxygen 1-oxidoreductase | oxygen + beta-D-glucose -> D-glucono-1,5-lactone + hydrogen peroxide | cytoplasm | 1.1.3.5 | (um11554) or (um04044) or (um03551) or (um03615) or (um01711) | -
GLUCOSE-1-DEHYDROGENASE-RXN: beta-D-Glucose:NAD+ 1-oxoreductase | D-glucopyranose + NAD(P)+ <-> D-glucono-1,5-lactone + NAD(P)H + H+ | cytoplasm | 1.1.1.47 | (um10898) or (um11693) | -
GLUCOSE-1-DEHYDROGENASE-NADP+-RXN: beta-D-Glucose:NADP+ 1-oxoreductase | D-glucopyranose + NADP+ <-> D-glucono-1,5-lactone + NADPH + H+ | cytoplasm | 1.1.1.119, 1.1.1.360 | um10104 | -
RXN-11696: 2-alkenal reductase | an n-alkanal + NAD(P)+ <-> an alk-2-enal + NAD(P)H + H+ | cytoplasm | 1.3.1.74 | um03548 | -
RXN-14261-GLC/MALTOHEXAOSE//MALTOPENTAOSE/ALPHA-MALTOSE.46. | beta-D-glucose + maltohexaose <-> maltopentaose + alpha-maltose | cytoplasm | 2.4.1.25 | um03949 | -
MALTODEG-RXN-MALTOHEXAOSE/ALPHA-MALTOSE//GLC/CPD0-1133.42. | maltohexaose + alpha-maltose <-> beta-D-glucose + maltoheptaose | cytoplasm | - | um03949 | -
RXN-14283 | maltoheptaose + H2O -> maltohexaose + alpha-D-glucose | cytoplasm | 3.2.1.20 | (um01943) or (um12045) or (um15026) or (um04405) or (um03692) or (um02740) | -
RXN-14282: Maltodextrin glucosidase (maltohexaose) | maltohexaose + H2O -> maltopentaose + alpha-D-glucose | cytoplasm | 3.2.1.20 | (um01943) or (um12045) or (um15026) or (um04405) or (um03692) or (um02740) | -
RXN-14281: Maltodextrin glucosidase (maltopentaose) | maltopentaose + H2O -> maltotetraose + alpha-D-glucose | cytoplasm | 3.2.1.20 | (um01943) or (um12045) or (um15026) or (um04405) or (um03692) or (um02740) | -
RXN-14260: Amylomaltase (maltotetraose) | maltopentaose + D-glucopyranose <-> maltotetraose + maltose | cytoplasm | 2.4.1.25 | um03949 | -
RXN-14350 | H2O + maltose -> 2 glucose | cytoplasm | 3.2.1.20 | (um01943) or (um12045) or (um15026) or (um04405) or (um03692) or (um02740) | -
TRANS-RXNTFS-58-ALLANTOATE/PROTON//ALLANTOATE/PROTON.37. | allantoate [extracellular space] + H+ [extracellular space] -> allantoate [cytoplasm] + H+ [cytoplasm] | several | - | um05942 | -
ALLANTOICASE-RXN: Allantoate amidinohydrolase | H2O + allantoate <-> S-ureidoglycolate + urea | cytoplasm | 3.5.3.4 | um01926 | -
RXN-34 | L-canavanine + H2O <-> H+ + L-canaline + urea | cytoplasm | 3.5.3.1 | um04939 | -
RXN-9 | L-canaline + carbamoyl-phosphate <-> O-ureidohomoserine + phosphate | cytoplasm | 2.1.3.- | um03537 | -
RXN-10 | O-ureidohomoserine + L-aspartate + ATP -> H+ + canavaninosuccinate + AMP + diphosphate | cytoplasm | 6.3.4.5 | um04872 | -
RXN-22 | canavaninosuccinate <-> L-canavanine + fumarate | cytoplasm | 4.3.2.1 | um04497 | -
TRANS-RXNTFS-1-FUM//FUM.9. | fumarate [extracellular space] <-> fumarate [cytoplasm] | several | - | um00343 | -
TRANS-RXNTFS-58-CPD-12709/PROTON//CPD-12709/PROTON.35. | fluoroacetate [extracellular space] + H+ [extracellular space] -> fluoroacetate [cytoplasm] + H+ [cytoplasm] | several | - | um05942 | -
RXN-11746: fluoroacetaldehyde:NAD+ oxidoreductase | fluoroacetaldehyde + H2O + NAD+ <-> fluoroacetate + NADH + 2 H+ | cytoplasm | 1.2.1.69 | (um10596) or (um03523) or (um05407) or (um02508) or (um03761) or (um04046) or (um05970) | -
TRANS-RXNTFS-58-GLUCONATE/PROTON//GLUCONATE/PROTON.35. | D-gluconate [extracellular space] + H+ [extracellular space] -> D-gluconate [cytoplasm] + H+ [cytoplasm] | several | - | um05942 | -
GLUCONATE-5-DEHYDROGENASE-RXN-GLUCONATE/NADP//5-DEHYDROGLUCONATE/NADPH/PROTON.48. | D-gluconate + NADP+ -> 5-dehydro-D-gluconate + NADPH + H+ | cytoplasm | 1.1.1.69 | (um04133) or (um05590) or (um10938) | -
GLUCONATE-5-DEHYDROGENASE-RXN-GLUCONATE/NAD//5-DEHYDROGLUCONATE/NADH/PROTON.46. | D-gluconate + NAD+ -> 5-dehydro-D-gluconate + NADH + H+ | cytoplasm | 1.1.1.69 | (um04133) or (um05590) or (um10938) | -
GLUCONATE-2-DEHYDROGENASE-RXN: 2-ketogluconate reductase | D-gluconate + NADP+ -> 2-keto-D-gluconate + NADPH + H+ | cytoplasm | 1.1.99.3 | um01072 | -
_1.1.1.215-RXN: 1.1.1.215-RXN | 2-keto-D-gluconate + NADPH + H+ -> D-gluconate + NADP+ | cytoplasm | 1.1.1.215 | (um11323) or (um01072) | -
_1.1.1.274-RXN: 1.1.1.274-RXN | 2-keto-D-gluconate + NADP+ <-> H+ + NADPH + 2,5-didehydro-D-gluconate | cytoplasm | 1.1.1.274 | (um04922) or (um02151) or (um01567) | -
TRANS-RXNTFS-58-CPD-12443/PROTON//CPD-12443/PROTON.35. | perillate [extracellular space] + H+ [extracellular space] -> perillate [cytoplasm] + H+ [cytoplasm] | several | - | um05942 | -
RXN-14280: Aldehyde:NAD+ oxidoreductase | perillyl aldehyde + NAD+ + H2O <-> perillate + NADH + 2 H+ | cytoplasm | 1.2.1.3 | (um05970) or (um04046) or (um03761) or (um02508) | -
TRANS-RXNTFS-58-CARNITINE/PROTON//CARNITINE/PROTON.35. | L-carnitine [extracellular space] + H+ [extracellular space] -> L-carnitine [cytoplasm] + H+ [cytoplasm] | several | - | um05942 | -
TRANS-RXNTFS-58-ACET/PROTON//ACET/PROTON.25. | acetate [extracellular space] + H+ [extracellular space] -> acetate [cytoplasm] + H+ [cytoplasm] | several | - | um05942 | -
RXN-14728: Acetamide amidohydrolase | acetamide + H2O <-> acetate + ammonium | cytoplasm | 3.5.1.4 | (um00011) or (um04505) or (um03417) or (um00117) or (um10207) | -
CITLY-RXN: Citrate oxaloacetate-lyase ((pro-3S)-CH2COO- -->acetate) | citrate <-> acetate + oxaloacetate | cytoplasm | 4.1.3.6 | um05677 | -
O-ACETYLHOMOSERINE-THIOL-LYASE-RXN: O-Acetyl-L-homoserine acetate-lyase (adding methanethiol) | O-acetyl-L-homoserine + methanethiol <-> H+ + acetate + L-methionine | cytoplasm | 2.5.1.49 | um05581 | -
_3.1.1.69-RXN: 3.1.1.69-RXN | a 6-(N-acetyl-D-glucosaminyl)-1-phosphatidyl-1D-myo-inositol + H2O <-> acetate + 6-(alpha-D-glucosaminyl)-1-phosphatidyl-1D-myo-inositol | cytoplasm | 3.5.1.89 | um00302 | -
ACETATEKIN-RXN: ATP:acetate phosphotransferase | ATP + acetate <-> ADP + acetyl phosphate | cytoplasm | 2.7.2.1 | um03413 | -
FRUCTOSE-6-PHOSPHATE-PHOSPHOKETOLASE-RXN: D-fructose-6-phosphate D-erythrose-4-phosphate-lyase (adding phosphate, acetyl-phosphate-forming) | phosphate + beta-D-fructofuranose 6-phosphate <-> H2O + D-erythrose 4-phosphate + acetyl phosphate | cytoplasm | 4.1.2.22 | um03414 | -
PHOSPHOKETOLASE-RXN: D-Xylulose 5-phosphate D-glyceraldehyde-3-phosphate-lyase | phosphate + D-xylulose 5-phosphate <-> H2O + D-glyceraldehyde 3-phosphate + acetyl phosphate | cytoplasm | 4.1.2.9 | um03414 | -
TRANS-RXNTFS-57 | D-glyceraldehyde 3-phosphate [cytoplasm] -> D-glyceraldehyde 3-phosphate [extracellular space] | several | - | um05954 | - Closed in the default model.
DEOXYRIBOSE-P-ALD-RXN: 2-deoxy-D-ribose-5-phosphate acetaldehyde-lyase | 2-deoxy-D-ribose 5-phosphate <-> acetaldehyde + D-glyceraldehyde 3-phosphate | cytoplasm | 4.1.2.4 | um01198 | -
TRIOKINASE-RXN: ATP:D-glyceraldehyde 3-phosphotransferase | D-glyceraldehyde + ATP <-> H+ + D-glyceraldehyde 3-phosphate + ADP | cytoplasm | 2.7.1.28 | um00109 | -
RXN-3443 | D-glyceraldehyde 3-phosphate + NAD+ + H2O -> 3-phospho-D-glycerate + NADH + 2 H+ | cytoplasm | 1.2.1.3 | (um05970) or (um04046) or (um03761) or (um02508) | -
SULFOCYS-RXN: O3-Acetyl-L-serine acetate-lyase (adding hydrogen sulfide) | O-acetyl-L-serine + thiosulfate <-> H+ + S-sulfo-L-cysteine + acetate | cytoplasm | 2.5.1.47 | (um02792) or (um02742) or (um02218) or (um06345) | -
ACSERLY-RXN: O3-Acetyl-L-serine acetate-lyase (adding hydrogen sulfide) | O-acetyl-L-serine + hydrogen sulfide <-> H+ + L-cysteine + acetate | cytoplasm | 2.5.1.47 | (um02792) or (um02742) or (um02218) or (um06345) | -
RXN-10779 | 5-hydroxyindole acetaldehyde + L-cysteine <-> 5-hydroxyindole thiazolidine carboxylate + H2O | cytoplasm | - | - | -
RXN-9787 | a ThiI sulfur-carrier protein + L-cysteine <-> an S-sulfanyl-[ThiI sulfur-carrier protein] + L-alanine | cytoplasm | 2.8.1.7 | um05776 | -
_7KAPSYN-RXN: 7KAPSYN-RXN | H+ + pimeloyl-CoA + L-alanine <-> CO2 + coenzyme A + 8-amino-7-oxononanoate | cytoplasm | 2.3.1.47 | (um03515) or (um01197) | -
RXN-11484 | a pimeloyl-[acp] + L-alanine + H+ <-> 8-amino-7-oxononanoate + CO2 + a holo-[acyl-carrier protein] | cytoplasm | 2.3.1.47 | (um03515) or (um01197) | -
RXN0-6705 | 1-palmitoylglycerol 3-phosphate + a palmitoyl-[acp] <-> dipalmitoyl phosphatidate + a holo-[acyl-carrier protein] | cytoplasm | 2.3.1.51 | um03937 | -
RXN0-5514: 1-acylglycerol-3-phosphate O-acyltransferase | a 2,3,4-saturated 2-lysophosphatidate + a 2,3,4-saturated fatty acyl-[acp] <-> a 2,3,4-saturated L-phosphatidate + a holo-[acyl-carrier protein] | cytoplasm | 2.3.1.51 | um03937 | -
RXN-11797: (R)-3-hydroxydecanoyl-CoA synthase | an (R)-3-hydroxydecanoyl-[acp] + coenzyme A <-> (R)-3-hydroxydecanoyl-CoA + a holo-[acyl-carrier protein] | cytoplasm | 2.4.1.- | - | -
RXN-11474: 3-oxo-glutaryl-[acp] methyl ester synthase | a malonyl-[acp] methyl ester + a malonyl-[acp] + H+ <-> a 3-oxo-glutaryl-[acp] methyl ester + CO2 + a holo-[acyl-carrier protein] | cytoplasm | 2.3.1.41 | - | -
RXN-9535: dodecanoyl-[acyl-carrier-protein]:malonyl-[acyl-carrier-protein] | a dodecanoyl-[acp] + a malonyl-[acp] + H+ <-> a 3-oxo-myristoyl-[acp] + CO2 + a holo-[acyl-carrier protein] | cytoplasm | 2.3.1.86 | um06460 | -
RXN-14954: octanoyl-ACP:CoA transferase | octanoyl-ACP + coenzyme A <-> octanoyl-CoA + a holo-[acyl-carrier protein] | cytoplasm | 2.8.3.- | - | -
RXN-12669 | octanoyl-CoA + oxygen -> trans-oct-2-enoyl-CoA + hydrogen peroxide | cytoplasm | 1.3.3.6 | (um02208) or (um04324) or (um02028) | -
RXN-14276 | trans-oct-2-enoyl-CoA + H2O <-> (S)-3-hydroxyoctanoyl-CoA | cytoplasm | 4.2.1.17 | (um10273) or (um10038) | -
RXN-14275 | (S)-3-hydroxyoctanoyl-CoA + NAD+ -> 3-oxooctanoyl-CoA + NADH + H+ | cytoplasm | 1.1.1.35 | (um02105) or (um10038) or (um10825) or (um01099) | -
RXN-14277: Hexanoyl-CoA:acetyl-CoA C-acyltransferase | hexanoyl-CoA + acetyl-CoA <-> 3-oxooctanoyl-CoA + coenzyme A | cytoplasm | 2.3.1.16 | (um01843) or (um03298) or (um02715) or (um01090) | -
TRANSENOYLCOARED-RXN-CPD-196/NADP//CPD0-2108/NADPH/PROTON.37. | octanoyl-CoA + NADP+ -> trans-oct-2-enoyl-CoA + NADPH + H+ | cytoplasm | 1.3.1.38 | (um00694) or (um01966) | -
RXN-14229 | octanoyl-CoA [cytoplasm] + FAD [mitochondrial Lumen] + H+ [cytoplasm] -> trans-oct-2-enoyl-CoA [cytoplasm] + FADH2 [mitochondrial Lumen] | several | 1.3.8.7 | (um00122) or (um01049) or (um00694) | -
ACYL-COA-HYDROLASE-RXN-CPD-196/WATER//CPD-195/CO-A/PROTON.35. | octanoyl-CoA + H2O -> octanoate + coenzyme A + H+ | cytoplasm | 3.1.2.20 | um00334 | -
R223-RXN: fatty-acid--CoA ligase (octanoate), peroxisomal | octanoate + ATP + coenzyme A -> octanoyl-CoA + AMP + diphosphate | cytoplasm | 6.2.1.3 | (um10088) or (um03958) or (um03737) or (um15048) | -
RXN-13617: Octanoyl-CoA:acetyl-CoA C-acyltransferase | octanoyl-CoA + acetyl-CoA <-> 3-oxodecanoyl-CoA + coenzyme A | cytoplasm | 2.3.1.16 | (um01843) or (um03298) or (um02715) or (um01090) | -
RXN-12490: (S)-Hydroxydecanoyl-CoA:NAD+ oxidoreductase | (S)-3-hydroxydecanoyl-CoA + NAD+ <-> 3-oxodecanoyl-CoA + NADH + H+ | cytoplasm | 1.1.1.35 | (um02105) or (um10038) or (um10825) or (um01099) | -
R222-RXN: aldehyde dehydrogenase (octanal, NAD) | octanal + NAD+ + H2O <-> octanoate + NADH + 2 H+ | cytoplasm | 1.2.1.3 | (um10596) or (um03523) or (um05407) or (um02508) or (um03761) or (um04046) or (um05970) | -
RXN-11476: 3-oxo-glutaryl-[acp] methyl ester reductase | a 3R-hydroxyglutaryl-[acp] methyl ester + NADP+ <-> a 3-oxo-glutaryl-[acp] methyl ester + NADPH + H+ | cytoplasm | 1.1.1.100 | (um04133) or (um05590) or (um11693) or (um02182) or (um06460) or (um00092) or (um00095) or (um00256) or (um06186) or (um10252) or (um10483) or (um10898) | -
RXN0-5515: phosphatidate cytidylyltransferase | CTP + a 2,3,4-saturated L-phosphatidate + H+ -> diphosphate + a CDP-2,3,4-saturated-diacylglycerol | cytoplasm | 2.7.7.41 | (um02266) or (um04779) | -
RXN-12588: IscS | L-cysteine + an unsulfurated + H+ <-> L-alanine + a sulfurated | cytoplasm | 2.8.1.7 | um05776 | -
RXN-13698: L-Alanine:2-oxoglutarate aminotransferase | 2-oxoglutarate + L-alanine <-> L-glutamate + pyruvate | cytoplasm | 2.6.1.2 | um10659 | -
RXN-10721: 3-hydroxy-L-kynurenine-oxoglutarate transaminase | 3-hydroxy-L-kynurenine + 2-oxoglutarate <-> 4-(2-amino-3-hydroxyphenyl)-2,4-dioxobutanoate + L-glutamate | cytoplasm | 2.6.1.7 | (um10703) or (um01621) or (um00595) | -
RXN-10722: rxn02780 | 4-(2-amino-3-hydroxyphenyl)-2,4-dioxobutanoate -> H+ + xanthurenate + H2O | cytoplasm | - | - | -
_2.6.1.7-RXN: 2.6.1.7-RXN | L-kynurenine + 2-oxoglutarate <-> L-glutamate + 4-(2-aminophenyl)-2,4-dioxobutanoate | cytoplasm | 2.6.1.7 | (um10703) or (um01621) or (um00595) | -
RXN-10720: rxn02467 | 4-(2-aminophenyl)-2,4-dioxobutanoate -> kynurenate + H2O + H+ | cytoplasm | - | - | -
PABASYN-RXN: chorismate:L-glutamine aminotransferase | chorismate + L-glutamine <-> 4-amino-4-deoxychorismate + L-glutamate | cytoplasm | 2.6.1.85 | (um03729) or (um05915) | -
RXN-13456 | N-acetylglutaminylglutamine + L-glutamine <-> N-acetylglutaminylglutamine amide + L-glutamate | cytoplasm | - | um05915 | -
RXN-11737: L-Cysteate:2-oxoglutarate aminotransferase | L-cysteate + 2-oxoglutarate <-> 3-sulfopyruvate + L-glutamate | cytoplasm | 2.6.1.1 | (um00595) or (um04562) | -
RXN-10814: L-Phenylalanine:2-oxoglutarate aminotransferase | L-phenylalanine + 2-oxoglutarate <-> 2-oxo-3-phenylpropanoate + L-glutamate | cytoplasm | 2.6.1.1 | (um04562) or (um00595) | -
RXN-2901: 3-Aminopropanoate:2-oxoglutarate aminotransferase | beta-alanine + 2-oxoglutarate <-> malonate semialdehyde + L-glutamate | cytoplasm | 2.6.1.19 | (um01040) or (um01080) | -
TRANS-RXNTFS-33-GLT/PROTON//GLT/PROTON.23. | L-glutamate [extracellular space] + H+ [extracellular space] <-> L-glutamate [cytoplasm] + H+ [cytoplasm] | several | - | (um04186) or (um05035) or (um05269) or (um06012) | -
TRYPTOPHAN-AMINOTRANSFERASE-RXN: L-Tryptophan:2-oxoglutarate aminotransferase | 2-oxoglutarate + L-tryptophan <-> L-glutamate + indole-3-pyruvate | cytoplasm | 2.6.1.27 | (um03538) or (um01804) | -
RXN-9958-MALONATE-S-ALD/NADP/CO-A//ACETYL-COA/CARBON-DIOXIDE/NADPH.58. | malonate semialdehyde + NADP+ + coenzyme A <-> acetyl-CoA + CO2 + NADPH | cytoplasm | 1.2.1.18 | um11421 | -
RXN-12561 | acetyl-CoA + propionyl-CoA <-> beta-ketovaleryl-CoA + coenzyme A | cytoplasm | 2.3.1.9 | (um03571) or (um01843) or (um03298) or (um02715) or (um01090) | -
RXN3DJ-35528: Acetyl-CoA:aralkylamine N-acetyltransferase | acetyl-CoA + serotonin <-> H+ + coenzyme A + N-acetyl-serotonin | cytoplasm | 2.3.1.87 | um00127 | -
RXN-0: Acetyl-CoA:alkane-alpha,omega-diamine N-acetyltransferase | acetyl-CoA + putrescine <-> N-acetylputrescine + coenzyme A + H+ | cytoplasm | 2.3.1.57 | um00127 | -
SPERMACTRAN-RXN: Spermidine acetyltransferase | acetyl-CoA + spermidine <-> N1-acetylspermidine + H+ + coenzyme A | cytoplasm | 2.3.1.57 | um00127 | -
RXN-9939: diamine transaminase | acetyl-CoA + spermine <-> N1-acetylspermine + coenzyme A + H+ | cytoplasm | 2.3.1.57 | um00127 | -
POLYAMINE-OXIDASE-RXN: N1-Acetylspermidine:oxygen oxidoreductase (deaminating) | N1-acetylspermine + oxygen + H2O -> N1-acetylspermidine + 3-aminopropanal + hydrogen peroxide | cytoplasm | 1.5.3.16 | um05850 | -
N6-HYDROXYLYSINE-O-ACETYLTRANSFERASE-RXN: Acetyl-CoA:N6-hydroxy-L-lysine 6-acetyltransferase | N6-Hydroxy-L-lysine + acetyl-CoA <-> N6-acetyl-N6-hydroxy-L-lysine + coenzyme A | cytoplasm | 2.3.1.102 | um10011 | -
DIHYDLIPACETRANS-RXN: acetyl-CoA:enzyme N6-(dihydrolipoyl)lysine S-acetyltransferase | acetyl-CoA + dihydrolipoamide <-> coenzyme A + S-acetyldihydrolipoamide | cytoplasm | 2.3.1.12 | um00594 | -
TRANS-RXNTFS-25 | acetyl-CoA [cytoplasm] -> acetyl-CoA [extracellular space] | several | - | um01813 | - Closed in the default model.
RXN-10701 | jasmonoyl-CoA + acetyl-CoA <-> OPC4-3-ketoacyl-CoA + coenzyme A | cytoplasm | 2.3.1.16 | (um01090) or (um02715) or (um03298) or (um01843) | -
RXN-10703 | OPC4-3-hydroxyacyl-CoA + NAD+ <-> OPC4-3-ketoacyl-CoA + NADH + H+ | cytoplasm | 1.1.1.35 | (um01099) or (um10825) or (um10038) or (um02105) | -
RXN-10699 | OPC6-CoA + acetyl-CoA <-> OPC8-3-ketoacyl-CoA + coenzyme A | cytoplasm | 2.3.1.16 | (um01090) or (um02715) or (um03298) or (um01843) | -
RXN-10698 | OPC8-3-hydroxyacyl-CoA + NAD+ <-> OPC8-3-ketoacyl-CoA + NADH + H+ | cytoplasm | 1.1.1.35 | (um01099) or (um10825) or (um10038) or (um02105) | -
RXN-12710: acetyl-CoA C-acyltransferase | 3-oxo-23,24-bisnorchol-4-en-22-oyl-CoA + acetyl-CoA <-> 3,22-dioxochol-4-en-24-oyl-CoA + coenzyme A | cytoplasm | 2.3.1.16 | (um01090) or (um02715) or (um03298) or (um01843) | -
RXN-10700 | OPC4-CoA + acetyl-CoA <-> OPC6-3-ketoacyl-CoA + coenzyme A | cytoplasm | 2.3.1.16 | (um01090) or (um02715) or (um03298) or (um01843) | -
RXN-10702 | OPC6-3-hydroxyacyl-CoA + NAD+ <-> OPC6-3-ketoacyl-CoA + NADH + H+ | cytoplasm | 1.1.1.35 | (um01099) or (um10825) or (um10038) or (um02105) | -
RXN-11246 | 4-hydroxybenzoyl-CoA + acetyl-CoA <-> 4-hydroxybenzoyl-acetyl-CoA + coenzyme A | cytoplasm | 2.3.1.16 | (um01090) or (um02715) or (um03298) or (um01843) | -
RXN-11245 | 3-(4-hydroxyphenyl)-3-hydroxy-propionyl-CoA + NAD+ <-> 4-hydroxybenzoyl-acetyl-CoA + NADH + H+ | cytoplasm | 1.1.1.35 | (um01099) or (um10825) or (um10038) or (um02105) | -
RXN-14394 | 3-cis-dodecenoyl-CoA + acetyl-CoA <-> 3-keto-5-cis-tetradecenoyl-CoA + coenzyme A | cytoplasm | 2.3.1.16 | (um01090) or (um02715) or (um03298) or (um01843) | -
RXN-14393 | 3-hydroxy-5-cis-tetradecenoyl-CoA + NAD+ <-> 3-keto-5-cis-tetradecenoyl-CoA + NADH + H+ | cytoplasm | 1.1.1.211 | (um02105) or (um10038) or (um10825) or (um01099) | -
RXN-14268: Lauroyl-CoA:acetyl-CoA C-acyltransferase | lauroyl-CoA + acetyl-CoA <-> 3-oxo-myristoyl-CoA + coenzyme-A-group | cytoplasm | 2.3.1.16 | (um01090) or (um02715) or (um03298) or (um01843) | -
RXN-12565: Acetyl-CoA:acetyl-CoA C-acetyltransferase | butanoyl-CoA + acetyl-CoA <-> 3-oxohexanoyl-CoA + coenzyme A | cytoplasm | 2.3.1.16 | (um01843) or (um03298) or (um02715) or (um01090) | -
RXN-12570: (S)-Hydroxyhexanoyl-CoA:NAD+ oxidoreductase | (S)-3-hydroxyhexanoyl-CoA + NAD+ <-> 3-oxohexanoyl-CoA + NADH + H+ | cytoplasm | 1.1.1.35 | (um02105) or (um10038) or (um10825) or (um01099) | -
RXN-14274: Decanoyl-CoA:acetyl-CoA C-acyltransferase | decanoyl-CoA + acetyl-CoA <-> 3-oxododecanoyl-CoA + coenzyme A | cytoplasm | 2.3.1.16 | (um01843) or (um03298) or (um02715) or (um01090) | -
HISTONE-ACETYLTRANSFERASE-RXN | a [histone]-L-lysine + acetyl-CoA <-> a [histone]-N6-acetyl-L-lysine + coenzyme A + H+ | cytoplasm | 2.3.1.48 | (um00741) or (um05240) or (um00774) or (um00259) or (um10190) | -
_3.5.1.98-RXN: 3.5.1.98-RXN | a [histone]-N6-acetyl-L-lysine + H2O -> a [histone]-L-lysine + acetate | cytoplasm | 3.5.1.98 | (um11828) or (um02065) or (um11308) | -
HISTONE-LYSINE-N-METHYLTRANSFERASE-RXN: S-Adenosyl-L-methionine:histone-L-lysine N6-methyltransferase | a [histone]-L-lysine + S-adenosyl-L-methionine <-> a [histone] N6-methyl-L-lysine + H+ + S-adenosyl-L-homocysteine | cytoplasm | 2.1.1.43 | (um00758) or (um00543) or (um00400) or (um11770) or (um01873) | -
RXN-11634: 18S rRNA (adenine1779-N6/adenine1780-N6)-dimethyltransferase | adenine1779/adenine1780 in 18S rRNA + 4 S-adenosyl-L-methionine <-> N6-dimethyladenine1779/N6-dimethyladenine1780in 18S rRNA + 4 S-adenosyl-L-homocysteine + 4 H+ | cytoplasm | 2.1.1.183 | um02444 | -
_2.1.1.77-RXN: 2.1.1.77-RXN | S-adenosyl-L-methionine + a [protein]-L-beta-isoaspartate <-> S-adenosyl-L-homocysteine + a protein L-beta-isoaspartate alpha-methyl ester | cytoplasm | 2.1.1.77 | um11483 | -
RXN-13403: S-Adenosyl-L-methionine:uroporphyrin-III C-methyltransferase | 2 S-adenosyl-L-methionine + uroporphyrinogen-III <-> 2 S-adenosyl-L-homocysteine + precorrin-2 + H+ | cytoplasm | 2.1.1.107 | um03997 | -
_2.1.1.16-RXN: 2.1.1.16-RXN | a phospholipid olefinic fatty acid + S-adenosyl-L-methionine <-> a phospholipid methylene fatty acid + S-adenosyl-L-homocysteine + H+ | cytoplasm | 2.1.1.16 | um05725 | -
_2.1.1.145-RXN: 2.1.1.145-RXN | trans-aconitate + S-adenosyl-L-methionine <-> (E)-2-(methoxycarbonylmethyl)butenedioate + S-adenosyl-L-homocysteine | cytoplasm | 2.1.1.145 | (um12026) or (um01201) | -
RXN-11754: 2-methoxy-6-polyprenyl-1,4-benzoquinol methylase | a 2-methoxy-6-all-trans-polyprenyl-1,4-benzoquinol + S-adenosyl-L-methionine + H+ <-> a 6-methoxy-3-methyl-2-all-trans-polyprenyl-1,4-benzoquinol + S-adenosyl-L-homocysteine | cytoplasm | 2.1.1.201 | um01088 | -
RXN-9242 | 2-methoxy-6-all trans-nonaprenyl-2-methoxy-1,4-benzoquinol + S-adenosyl-L-methionine <-> H+ + 6-methoxy-3-methyl-2-all-trans-nonaprenyl-1,4-benzoquinol + S-adenosyl-L-homocysteine | cytoplasm | 2.1.1.201 | um01088 | -
RXN-9227: 2-heptaprenyl-6-methoxy-1,4-benzoquinone methylase | 2-methoxy-6-all trans-heptaprenyl-2-methoxy-1,4-benzoquinol + S-adenosyl-L-methionine <-> H+ + 6-methoxy-3-methyl-2-all-trans-heptaprenyl-1,4-benzoquinol + S-adenosyl-L-homocysteine | cytoplasm | 2.1.1.201 | um01088 | -
_2-OCTAPRENYL-METHOXY-BENZOQ-METH-RXN: 2-OCTAPRENYL-METHOXY-BENZOQ-METH-RXN | 2-methoxy-6-all trans-octaprenyl-2-methoxy-1,4-benzoquinol + S-adenosyl-L-methionine <-> H+ + S-adenosyl-L-homocysteine + 6-methoxy-3-methyl-2-all-trans-octaprenyl-1,4-benzoquinol | cytoplasm | 2.1.1.201 | um01088 | -
RXN-9235 | 2-methoxy-6-all trans-decaprenyl-2-methoxy-1,4-benzoquinol + S-adenosyl-L-methionine <-> H+ + 6-methoxy-3-methyl-2-all-trans-decaprenyl-1,4-benzoquinol + S-adenosyl-L-homocysteine | cytoplasm | 2.1.1.201 | um01088 | -
NICOTINAMIDE-N-METHYLTRANSFERASE-RXN: S-Adenosyl-L-methionine:nicotinamide N-methyltransferase | nicotinamide + S-adenosyl-L-methionine <-> S-adenosyl-L-homocysteine + 1-methylnicotinamide | cytoplasm | 2.1.1.1 | (um10244) or (um01752) | -
_2.1.1.126-RXN: 2.1.1.126-RXN | S-adenosyl-L-methionine + [myelin basic protein]-L-arginine <-> S-adenosyl-L-homocysteine + [myelin basic protein]-Nomega-methyl-arginine + H+ | cytoplasm | 2.1.1.126 | um05900 | -
RXN-11497: NphT7 | acetyl-CoA + malonyl-CoA + H+ <-> acetoacetyl-CoA + coenzyme A + CO2 | cytoplasm | 2.3.1.194 | um05131 | -
RXNI-2: Succinyl-CoA:3-oxo-acid CoA-transferase | succinyl-CoA + acetoacetate <-> succinate + acetoacetyl-CoA | cytoplasm | 2.8.3.5 | um02667 | -
_3-HYDROXYBUTYRYL-COA-DEHYDROGENASE-RXN: 3-HYDROXYBUTYRYL-COA-DEHYDROGENASE-RXN | acetoacetyl-CoA + NADPH + H+ -> (S)-3-hydroxybutanoyl-CoA + NADP+ | cytoplasm | 1.1.1.157 | (um01099) or (um02105) | -
RXN-5901: (S)-3-Hydroxybutanoyl-CoA:NADP+ oxidoreductase | (R)-3-hydroxybutanoyl-CoA + NADP+ <-> acetoacetyl-CoA + NADPH + H+ | cytoplasm | 1.1.1.36 | um02105 | -
_3-OXOACID-COA-TRANSFERASE-RXN: 3-OXOACID-COA-TRANSFERASE-RXN | a 3-oxo acid + succinyl-CoA <-> a 3-oxoacyl-CoA + succinate | cytoplasm | 2.8.3.5 | um02667 | -
RXN-2902: 3-Oxopropanoate:NAD+ oxidoreductase (decarboxylating, | malonate semialdehyde + coenzyme A + NAD+ -> acetyl-CoA + CO2 + NADH | cytoplasm | 1.2.1.- | um11421 | -
PHENYLPYRUVATE-TAUTOMERASE-RXN: Phenylpyruvate keto-enol-isomerase | 2-oxo-3-phenylpropanoate -> enol-phenylpyruvate | cytoplasm | 5.3.2.1 | - | -
PREPHENATEDEHYDRAT-RXN: Prephenate hydro-lyase (decarboxylating) | H+ + prephenate <-> 2-oxo-3-phenylpropanoate + H2O + CO2 | cytoplasm | 4.2.1.51 | um00461 | -
_4.3.1.15-RXN: 4.3.1.15-RXN | H+ + 2,3-diaminopropanoate + H2O <-> 2 ammonium + pyruvate | cytoplasm | 4.3.1.15 | um02811 | -
D-2-HYDROXY-ACID-DEHYDROGENASE-RXN: (R)-2-hydroxy-acid:(acceptor) 2-oxidoreductase | (R)-lactate + NADP+ <-> pyruvate + NADPH + H+ | cytoplasm | 1.1.99.6 | (um11323) or (um01072) | -
RXN-14192 | pyruvate + dATP -> phosphoenolpyruvate + dADP + H+ | cytoplasm | 2.7.1.40 | um00157 | -
RXN-14117 | pyruvate + GTP <-> phosphoenolpyruvate + GDP + H+ | cytoplasm | 2.7.1.40 | um00157 | -
RXN-14207 | pyruvate + dGTP <-> phosphoenolpyruvate + dGDP + H+ | cytoplasm | 2.7.1.40 | um00157 | -
PYRUVATE-CARBOXYLASE-RXN: PYRUVATE-CARBOXYLASE-RXN Cytosolic | pyruvate + bicarbonate + ATP -> H+ + oxaloacetate + ADP + phosphate | cytoplasm | 6.4.1.1 | um01054 | -
_2.1.3.1-RXN: 2.1.3.1-RXN | pyruvate + (S)-methylmalonyl-CoA <-> oxaloacetate + propionyl-CoA | cytoplasm | 2.1.3.1 | um11593 | -
_4.1.1.38-RXN: 4.1.1.38-RXN | oxaloacetate + diphosphate -> phosphate + CO2 + phosphoenolpyruvate | cytoplasm | 4.1.1.38 | um05130 | -
_4.1.1.32-RXN: 4.1.1.32-RXN | oxaloacetate + GTP -> CO2 + phosphoenolpyruvate + GDP | cytoplasm | 4.1.1.32 | um05130 | -
RXN-7790: 2-Oxobutanoate dehydrogenase, cytosolic | 2-oxobutanoate + coenzyme A + NAD+ <-> propionyl-CoA + CO2 + NADH | cytoplasm | - | um10599 | -
_1.2.1.27-RXN: 1.2.1.27-RXN | methylmalonate semialdehyde + coenzyme A + NAD+ + H2O <-> propionyl-CoA + bicarbonate + NADH + H+ | cytoplasm | 1.2.1.27 | um11421 | -
PROPIONYL-COA-CARBOXY-RXN: Propanoyl-CoA:carbon-dioxide ligase (ADP-forming) | propionyl-CoA + ATP + bicarbonate <-> H+ + (S)-methylmalonyl-CoA + phosphate + ADP | cytoplasm | 6.4.1.3 | um11593 | -
RXN1G-4355: cerotoyl-CoA carboxylase | ATP + cerotoyl-CoA + bicarbonate -> 2-carboxyl-cerotoyl-CoA + ADP + phosphate + H+ | cytoplasm | 6.4.1.3 | um11593 | -
_2.3.1.154-RXN: 2.3.1.154-RXN | propionyl-CoA + 4,8,12-trimethyltridecanoyl-CoA <-> coenzyme A + 3-oxopristanoyl-CoA | cytoplasm | 2.3.1.154 | um01986 | -
ACYL-COA-HYDROLASE-RXN-PROPIONYL-COA/WATER//PROPIONATE/CO-A/PROTON.44. | propionyl-CoA + H2O -> propanoate + coenzyme A + H+ | cytoplasm | 3.1.2.20 | um00334 | -
RXN-14727 | propionamide + H2O <-> propanoate + ammonium | cytoplasm | 3.5.1.4 | (um10207) or (um00117) or (um03417) or (um04505) or (um00011) | -
MERCAPYSTRANS-RXN: 3-mercaptopyruvate:cyanide sulfurtransferase | 3-mercaptopyruvate + hydrogen cyanide <-> thiocyanate + pyruvate + H+ | cytoplasm | 2.8.1.2 | um00059 | -
TRANS-RXNTFS-26-L-ALPHA-ALANINE//L-ALPHA-ALANINE.33. | L-alanine [extracellular space] <-> L-alanine [cytoplasm] | several | - | (um01762) or (um04162) or (um02159) | -
RXN-14950 | a [glycine-cleavage complex H protein] N6-octanoyl-L-lysine + 2 S-adenosyl-L-methionine + 2 a sulfurated <-> a [glycine-cleavage complex H protein] N6-lipoyl-L-lysine + 2 L-methionine + 2 5'-deoxyadenosine + 2 an unsulfurated + 2 H+ | cytoplasm | 2.8.1.8 | um11549 | -
RXN-14304 | 5'-deoxyadenosine + phosphate <-> 5-deoxy-alpha-ribose 1-phosphate + adenine | cytoplasm | 2.4.2.28 | um10466 | -
RXN-15139 | adenine + hydroxyl radical -> H+ + isoguanine | cytoplasm | - | - | -
RXN-11743: 5'-deoxy-5'-fluoroadenosine phosphorylase | 5'-deoxy-5'-fluoroadenosine + phosphate <-> adenine + 5-fluoro-5-deoxy-D-ribose 1-phosphate | cytoplasm | 2.4.2.1 | (um11207) or (um10466) | -
RXN-11715: chloro-purine nucleoside phosphorylase | 5'-deoxy-5'-chloroadenosine + phosphate <-> 5-chloro-5-deoxyribose 1-phosphate + adenine | cytoplasm | 2.4.2.1 | (um11207) or (um10466) | -
HEMN-RXN: coproporphyrinogen-III:S-adenosyl-L-methionine | coproporphyrinogen III + 2 S-adenosyl-L-methionine <-> protoporphyrinogen IX + 2 CO2 + 2 L-methionine + 2 5'-deoxyadenosine | cytoplasm | 1.3.99.22 | um12186 | -
RXN0-949: LS | a [lipoyl-carrier protein] N6-octanoyl-L-lysine + 2 S-adenosyl-L-methionine + 2 a sulfurated <-> a [lipoyl-carrier protein] N6-lipoyl-L-lysine + 2 5'-deoxyadenosine + 2 L-methionine + 2 an unsulfurated + 2 H+ | cytoplasm | 2.8.1.8 | um11549 | -
RXN-14959 | a [2-oxoglutarate-dehydrogenase E2 protein] N6-octanoyl-L-lysine + 2 S-adenosyl-L-methionine + 2 a sulfurated <-> a [2-oxoglutarate dehydrogenase E2 protein] N6-lipoyl-L-lysine + 2 L-methionine + 2 5'-deoxyadenosine + 2 an unsulfurated + 2 H+ | cytoplasm | 2.8.1.8 | um11549 | -
TRANS-RXNTFS-33-MET/PROTON//MET/PROTON.23. | L-methionine [extracellular space] + H+ [extracellular space] <-> L-methionine [cytoplasm] + H+ [cytoplasm] | several | - | (um04186) or (um05035) or (um05269) or (um06012) | -
RXN0-6359 | a sulfurated + hydrogen cyanide -> an unsulfurated + thiocyanate + 2 H+ | cytoplasm | 2.8.1.1 | (um00059) or (um00277) | -
TRANS-RXNTFS-33-CYS/PROTON//CYS/PROTON.23. | L-cysteine [extracellular space] + H+ [extracellular space] <-> L-cysteine [cytoplasm] + H+ [cytoplasm] | several | - | (um04186) or (um05035) or (um05269) or (um06012) | -
_6.3.2.26-RXN: 6.3.2.26-RXN | L-2-aminoadipate + L-cysteine + L-valine + 3 ATP + H2O -> 3 H+ + N-[(5S)-5-amino-5-carboxypentanoyl]-L-cysteinyl-D-valine + 3 AMP + 3 diphosphate | cytoplasm | 6.3.2.26 | um01434 | -
TRANS-RXNTFS-58-OROTATE/PROTON//OROTATE/PROTON.31. | orotate [extracellular space] + H+ [extracellular space] -> orotate [cytoplasm] + H+ [cytoplasm] | several | - | um05942 | -
TRANS-RXNTFS-58-L-PANTOATE/PROTON//L-PANTOATE/PROTON.37. | (R)-pantoate [extracellular space] + H+ [extracellular space] -> (R)-pantoate [cytoplasm] + H+ [cytoplasm] | several | - | um05942 | -
RXN-14175 | beta-alanine + (R)-pantoate + ATP -> H+ + (R)-pantothenate + phosphate + ADP | cytoplasm | 6.3.2.1 | um10139 | -
TRANS-RXNTFS-58-CPD-12673/PROTON//CPD-12673/PROTON.35. | 5-chloro-5-deoxy-D-ribonate [extracellular space] + H+ [extracellular space] -> 5-chloro-5-deoxy-D-ribonate [cytoplasm] + H+ [cytoplasm] | several | - | um05942 | -
RXN-11717: 5-chloro-5-deoxy-D-ribonate dehydratase | 5-chloro-5-deoxy-D-ribonate <-> 5-chloro-4-hydroxy-2-oxopentanoate + H2O | cytoplasm | 4.2.1.- | (um05740) or (um02980) | -
TRANS-RXNTFS-58-L-DELTA1-PYRROLINE_5-CARBOXYLATE/PROTON//L-DELTA1-PYRROLINE_5-CARBOXYLATE/PROTON.81. | (S)-1-pyrroline-5-carboxylate [extracellular space] + H+ [extracellular space] -> (S)-1-pyrroline-5-carboxylate [cytoplasm] + H+ [cytoplasm] | several | - | um05942 | -
PYRROLINECARBDEHYDROG-RXN: L-1-Pyrroline-5-carboxylate:NAD+ oxidoreductase | (S)-1-pyrroline-5-carboxylate + NAD+ + 2 H2O -> H+ + L-glutamate + NADH | cytoplasm | - | um01250 | -
TRANS-RXNTFS-59 | H+ [extracellular space] + sulfate [extracellular space] -> H+ [cytoplasm] + sulfate [cytoplasm] | several | - | um05933 | -
TRANS-RXN0-267: TRANS-RXN0-267.cp | H+ [extracellular space] + a tripeptide [extracellular space] -> H+ [cytoplasm] + a tripeptide [cytoplasm] | several | - | um06138 | -
RXN-10707 | OPC4-CoA + oxygen -> OPC4-trans-2-enoyl-CoA + hydrogen peroxide | cytoplasm | 1.3.3.6 | (um02028) or (um04324) or (um02208) | -
RXN-10705 | OPC4-3-hydroxyacyl-CoA <-> OPC4-trans-2-enoyl-CoA + H2O | cytoplasm | 4.2.1.17 | (um10273) or (um10038) | -
R311-RXN: AMID5 | acrylamide + H2O <-> ammonium + acrylate | cytoplasm | 3.5.1.4 | (um10207) or (um00117) or (um03417) or (um04505) or (um00011) | -
RXN-10706 | OPC6-CoA + oxygen -> OPC6-trans-2-enoyl-CoA + hydrogen peroxide | cytoplasm | 1.3.3.6 | (um02028) or (um04324) or (um02208) | -
RXN-10704 | OPC6-3-hydroxyacyl-CoA <-> OPC6-trans-2-enoyl-CoA + H2O | cytoplasm | 4.2.1.17 | (um10273) or (um10038) | -
RXNN-404: Indole-3-acetamide amidohydrolase | indole-3-acetamide + H2O <-> indole-3-acetate + ammonium | cytoplasm | 3.5.1.4 | (um10207) or (um00117) or (um03417) or (um04505) or (um00011) | -
RXN-14665 | beta-oxo-L-tyrosine-S-[NovH protein] + oxygen + NADPH + H+ -> 2'-hydroxy-beta-oxo-L-tyrosine-S-[NovH protein] + NADP+ + H2O | cytoplasm | 1.14.13.- | - | -
RXN-15041 | a D-aminoacyl-tRNA + H2O -> a D-amino acid + a tRNA + 2 H+ | cytoplasm | 3.1.1.- | um11708 | -
D-AMINO-ACID-OXIDASE-RXN: D-amino-acid oxidase | oxygen + H2O + a D-amino acid -> ammonium + hydrogen peroxide + a 2-oxo carboxylate | cytoplasm | 1.4.3.3 | (um05703) or (um11649) | -
RXN-10655 | a 3R-hydroxy cis delta7-tetradecenoyl-[acp] + NADP+ <-> a 3-oxo-cis-delta7-tetradecenoyl-[acp] + NADPH + H+ | cytoplasm | 1.1.1.100 | (um10898) or (um10483) or (um10252) or (um04133) or (um05590) or (um06186) or (um11693) or (um00256) or (um00095) or (um00092) | -
RXN1G-613: cis,cis-delta9,27-3-oxo-C46:2-[acyl-carrier protein] reductase | a cis,cis-delta9,27-3-hydroxyC46:2-[acp] + NADP+ <-> a cis,cis-delta9,27-3-oxo-C46:2-[acp] + NADPH + H+ | cytoplasm | 1.1.1.100 | (um10898) or (um10483) or (um10252) or (um04133) or (um05590) or (um06186) or (um11693) or (um00256) or (um00095) or (um00092) | -
RXN1G-481: cis,cis-delta15,27-3-oxo-C46:2-[acyl-carrier protein] reductase | a cis,cis-delta15,27-3-hydroxyC46:2-[acp] + NADP+ <-> a cis,cis-delta15,27-3-oxo-C46:2-[acp] + NADPH + H+ | cytoplasm | 1.1.1.100 | (um10898) or (um10483) or (um10252) or (um04133) or (um05590) or (um06186) or (um11693) or (um00256) or (um00095) or (um00092) | -
RXN1G-409: cis,cis-delta19,37-3-oxo-C56:2-[acyl-carrier protein] reductase | a cis,cis-delta19,37-3-hydroxy-C56:2-[acp] + NADP+ <-> a cis,cis-delta19,37-3-oxo-C56:2-[acp] + NADPH + H+ | cytoplasm | 1.1.1.100 | (um10898) or (um10483) or (um10252) or (um04133) or (um05590) or (um06186) or (um11693) or (um00256) or (um00095) or (um00092) | -
_3-OXOACYL-ACP-REDUCT-RXN: 3-OXOACYL-ACP-REDUCT-RXN | a (3R)-3-hydroxyacyl-[acyl-carrier protein] + NADP+ <-> a 3-oxoacyl-[acp] + NADPH + H+ | cytoplasm | 2.3.1.86 | (um10898) or (um10483) or (um10252) or (um06186) or (um00256) or (um00095) or (um00092) or (um06460) or (um02182) | -
RXN1G-717: cis,cis-delta17,29-3-oxo-C48:2-[acyl-carrier protein] reductase | a cis,cis-delta17,29-3-hydroxyC48:2-[acp] + NADP+ <-> a cis,cis-delta17,29-3-oxo-C48:2-[acp] + NADPH + H+ | cytoplasm | 1.1.1.100 | (um10898) or (um10483) or (um10252) or (um04133) or (um05590) or (um06186) or (um11693) or (um00256) or (um00095) or (um00092) | -